Glycerolipid and Glycerophospholipid Metabolism in Bacteria in Staphylococcus aureus subsp. aureus MW2
Subsystem of Staphylococcus aureus subsp. aureus MW2 SEED model (ModelSEED/ProjectNotebooks), a genome-scale metabolic model of Staphylococcus aureus subsp. aureus MW2. It holds 3 reactions and 7 genes.

- NAD + Glycerol <=> NADH + H+ + D-Glyceraldehyde in the cytosol. Glycerol:NAD+ oxidoreductase (EC 1.1.1.1), encoded by (peg.2291) or (peg.568) or (peg.123).
- H2O + NAD + D-Glyceraldehyde <=> NADH + 2 H+ + Glycerate in the cytosol. D-Glyceraldehyde:NAD+ oxidoreductase (EC 1.2.1.3), encoded by (peg.2046) or (peg.1861).
- ATP + Glycerate <=> ADP + 3-Phosphoglycerate in the cytosol. ATP:(R)-glycerate 3-phosphotransferase (EC 2.7.1.31), encoded by (peg.2356) or (peg.704).

Genes: peg.2356, peg.704, peg.2046, peg.1861, peg.2291, peg.568, peg.123